Path2Models BMID000000142728: Fructose and mannose metabolism
Organism: Mycobacterium chubuense (strain NBB4)
17 reactions and 16 genes.
The model assigns no subsystems; reactions are grouped by the KEGG pathway of their KEGG reaction, so a group may be only a fragment of its pathway. Arrows are two-way because the pipeline did not curate directions.

- D-fructofuranose 1,6-bisphosphate(4-) <-> D-glyceraldehyde 3-phosphate + glycerone phosphate in the intracellular. D-fructose-1,6-bisphosphate D-glyceraldehyde-3-phosphate-lyase (glycerone-phosphate-forming) (EC 4.1.2.13), encoded by Mycch_0434 or Mycch_2588.
- glycerone phosphate <-> D-glyceraldehyde 3-phosphate in the intracellular. D-glyceraldehyde-3-phosphate aldose-ketose-isomerase (EC 5.3.1.1), encoded by Mycch_2430.
- D-glyceraldehyde + glycerone phosphate <-> D-fructofuranose 1-phosphate(2-) in the intracellular. D-Fructose 1-phosphate D-glyceraldehyde-3-phosphate-lyase (EC 4.1.2.13), encoded by Mycch_0434 or Mycch_2588.
- 2 H(+) + Protein histidine + D-fructofuranose 1-phosphate(2-) <-> beta-D-fructofuranose + Protein N(pi)-phospho-L-histidine in the intracellular. Protein-N(pai)-phosphohistidine:sugar N(pai)-phosphotransferase (EC 2.7.1.69), encoded by Mycch_0084.
- H(+) + NADH(2-) + beta-D-fructofuranose <-> D-glucitol + NAD(+) in the intracellular. D-Glucitol:NAD+ 2-oxidoreductase (EC 1.1.1.12, 1.1.1.14, 1.1.1.15, 1.1.1.9), encoded by Mycch_5127.
- H(+) + NADH(2-) + beta-D-fructofuranose <-> D-mannitol + NAD(+) in the intracellular. D-Mannitol:NAD+ 2-oxidoreductase (EC 1.1.1.11, 1.1.1.67), encoded by Mycch_4925.
- H(+) + ADP + beta-D-fructofuranose 6-phosphate(2-) <-> beta-D-fructofuranose + ATP in the intracellular. ATP:D-fructose 6-phosphotransferase (EC 2.7.1.1, 2.7.1.4), encoded by Mycch_4292.
- H(+) + ADP + D-fructofuranose 1-phosphate(2-) <-> beta-D-fructofuranose + ATP in the intracellular. ATP:D-fructose 1-phosphotransferase (EC 2.7.1.3), encoded by Mycch_0084.
- H(+) + D-fructofuranose 1,6-bisphosphate(4-) + ADP <-> ATP + D-fructofuranose 1-phosphate(2-) in the intracellular. ATP:D-fructose-1-phosphate 6-phosphotransferase (EC 2.7.1.56), encoded by Mycch_0085.
- (S)-lactaldehyde + glycerone phosphate <-> L-fuculose 1-phosphate(2-) in the intracellular. L-Fuculose-1-phosphate lactaldehyde-lyase (EC 4.1.2.17), encoded by Mycch_5132.
- H(+) + D-fructofuranose 1,6-bisphosphate(4-) + ADP <-> ATP + beta-D-fructofuranose 6-phosphate(2-) in the intracellular. ATP:D-fructose-6-phosphate 1-phosphotransferase (EC 2.7.1.11), encoded by Mycch_1504 or Mycch_1833 or Mycch_4062.
- H2O + D-fructofuranose 1,6-bisphosphate(4-) <-> beta-D-fructofuranose 6-phosphate(2-) + phosphate in the intracellular. D-Fructose-1,6-bisphosphate 1-phosphohydrolase (EC 3.1.3.11), encoded by Mycch_4062 or Mycch_1504 or Mycch_1833.
- beta-D-fructofuranose 6-phosphate(2-) <-> D-mannopyranose 6-phosphate(2-) in the intracellular. D-mannose-6-phosphate aldose-ketose-isomerase (EC 5.3.1.8), encoded by Mycch_1348.
- alpha-D-mannose 1-phosphate(2-) <-> D-mannopyranose 6-phosphate(2-) in the intracellular. D-mannose 6-phosphate 1,6-phosphomutase (EC 5.4.2.8), encoded by Mycch_1214 or Mycch_1346.
- H(+) + D-fructofuranose 1,6-bisphosphate(4-) + phosphate <-> diphosphate(3-) + beta-D-fructofuranose 6-phosphate(2-) in the intracellular. diphosphate:D-fructose-6-phosphate 1-phosphotransferase (EC 2.7.1.90), encoded by Mycch_1504 or Mycch_1833 or Mycch_4062.
- H(+) + GTP + alpha-D-mannose 1-phosphate(2-) <-> diphosphate(3-) + GDP-alpha-D-mannose in the intracellular. GTP:alpha-D-mannose-1-phosphate guanylyltransferase (EC 2.7.7.13), encoded by Mycch_1336.
- H(+) + GDP-alpha-D-mannose + phosphate <-> H(+) + GDP(2-) + alpha-D-mannose 1-phosphate(2-) in the intracellular. GDP:D-mannose-1-phosphate guanylyltransferase (EC 2.7.7.22), encoded by Mycch_1336.

Genes: Mycch_0434, Mycch_2588, Mycch_2430, Mycch_1504, Mycch_1833, Mycch_4062, Mycch_0084, Mycch_5127, Mycch_4925, Mycch_4292, Mycch_1348, Mycch_1214, Mycch_1346, Mycch_1336, Mycch_0085, Mycch_5132